Cardiolipin Biosynthesis CL(14:0/20:0/23:0/i-24:0) (PW203310)

Organism: Homo sapiens
Category: Metabolic

Description:
Cardiolipin (CL) is an important component of the inner mitochondrial membrane where it constitutes about 20% of the total lipid composition. It is essential for the optimal function of numerous enzymes that are involved in mitochondrial energy metabolism (Wikipedia). Cardiolipin biosynthesis occurs mainly in the mitochondria, but there also exists an alternative synthesis route for CDP-diacylglycerol that takes place in the endoplasmic reticulum. This second route may supplement this pathway. All membrane-localized enzymes are coloured dark green in the image. First, dihydroxyacetone phosphate (or glycerone phosphate) from glycolysis is used by the cytosolic enzyme glycerol-3-phosphate dehydrogenase [NAD(+)] to synthesize sn-glycerol 3-phosphate. Second, the mitochondrial outer membrane enzyme glycerol-3-phosphate acyltransferase esterifies an acyl-group to the sn-1 position of sn-glycerol 3-phosphate to form 1-acyl-sn-glycerol 3-phosphate (lysophosphatidic acid or LPA). Third, the enzyme 1-acyl-sn-glycerol-3-phosphate acyltransferase converts LPA into phosphatidic acid (PA or 1,2-diacyl-sn-glycerol 3-phosphate) by esterifying an acyl-group to the sn-2 position of the glycerol backbone. PA is then transferred to the inner mitochondrial membrane to continue cardiolipin synthesis. Fourth, magnesium-dependent phosphatidate cytidylyltransferase catalyzes the conversion of PA into CDP-diacylglycerol. Fifth, CDP-diacylglycerol--glycerol-3-phosphate 3-phosphatidyltransferase synthesizes phosphatidylglycerophosphate (PGP). Sixth, phosphatidylglycerophosphatase and protein-tyrosine phosphatase dephosphorylates PGP to form phosphatidylglycerol (PG). Last, cardiolipin synthase catalyzes the synthesis of cardiolipin by transferring a phosphatidyl group from a second CDP-diacylglycerol to PG. It requires a divalent metal cation cofactor.

References:
PMID 16678169, PMID 21173190, PMID 22409430, PMID 16460752